bin_003 (David-Lee86/min-com-choc): quinate degradation I
Organism: an organism or community that the file does not name
3 reactions and 6 genes.

1. NAD(P)+-independent quinate dehydrogenase (1.1.99.25-RXN)
   L-quinate + a quinone → 3-dehydroquinate + a quinol  (cytosol)
   Genes: (bin_003_contig1_125971_126261_+) or (bin_003_contig1_123824_124873_+) or (bin_003_contig1_124903_125307_+) or (bin_003_contig5_242241_244718_+) or (bin_003_contig1_125355_125969_+)

2. 3-Dehydroquinate hydro-lyase (3-DEHYDROQUINATE-DEHYDRATASE-RXN)
   3-dehydroquinate → H2O + 3-dehydroshikimate  (cytosol)
   Genes: bin_003_contig13_10956_11408_-

3. 3-Dehydroshikimate hydro-lyase (DHSHIKIMATE-DEHYDRO-RXN)
   3-dehydroshikimate → protocatechuate + H2O  (cytosol)

Genes: bin_003_contig13_10956_11408_-, bin_003_contig1_125971_126261_+, bin_003_contig1_123824_124873_+, bin_003_contig1_124903_125307_+, bin_003_contig5_242241_244718_+, bin_003_contig1_125355_125969_+